One subsystem of SRR9205884.asm1 (Gibbons-Lab/2021_microbiome_course_data), a genome-scale metabolic model of an organism or community that the file does not name: 26 reactions and 18 genes.
The model file names no subsystems; reactions are grouped by the subsystem or pathway that their identifiers have in BiGG, VMH, KEGG or MetaCyc, so a group may be only a fragment of its pathway.

1. Acireductone dioxygenase, EC 1.13.11.54
   1,2-Dihydroxy-5-(methylthio)pent-1-en-3-one + O2 → 4-Methylthio-2-oxobutanoate + Formate + H+  (cytosol)
   Rhea 24504, 24505; KEGG R07364; MetaNetX MNXR95227

2. Methionine transaminase, EC 2.6.1.5, 2.6.1.57
   4-Methylthio-2-oxobutanoate + L-Glutamate ⇌ 2-Oxoglutarate + H+ + L-Methionine  (cytosol)
   Genes: k141_50_121
   Rhea 25796, 25797; KEGG R07396; MetaNetX MNXR95923

3. Methionine adenosyltransferase, EC 2.5.1.6
   ATP + H2O + L-Methionine → S-Adenosyl-L-methionine + Phosphate + Diphosphate  (cytosol)
   Genes: k141_41_18
   Rhea 21080, 21081; KEGG R00177; MetaNetX MNXR101407

4. Homocysteine S-methyltransferase, EC 2.1.1.10
   S-Adenosyl-L-methionine + L-Homocysteine → S-Adenosyl-L-homocysteine + H+ + L-Methionine  (cytosol)
   Genes: k141_38_74 or k141_49_276
   Rhea 21820, 21821; KEGG R00650; MetaNetX MNXR100577

5. S-adenosylhomocysteine nucleosidase, EC 3.2.2.9
   S-Adenosyl-L-homocysteine + H2O → Adenine + S-Ribosyl-L-homocysteine  (cytosol)
   Genes: k141_38_84
   Rhea 17805, 17806; KEGG R00194; MetaNetX MNXR95625

6. Adenosylhomocysteinase, EC 3.3.1.1
   S-Adenosyl-L-homocysteine + H2O ⇌ Adenosine + L-Homocysteine  (cytosol)
   Genes: k141_23_52
   Rhea 21708, 21709; KEGG R00192; MetaNetX MNXR95492

7. Cystathionine beta synthase, EC 4.2.1.22
   L-Homocysteine + L-Serine → L-Cystathionine + H2O  (cytosol)
   Genes: k141_36_50 or k141_64_79
   Rhea 10112, 10113; KEGG R01290; MetaNetX MNXR97019

8. Cystathionine g lyase, EC 4.4.1.1
   L-Cystathionine + H2O → 2-Oxobutanoate + L-Cysteine + Ammonium  (cytosol)
   Genes: k141_25_218 or k141_48_112 or k141_63_325
   Rhea 14005, 14006; KEGG R01001; MetaNetX MNXR97012

9. Metb1 (rev), EC 2.5.1.48
   O Acetyl L homoserine + L-Cysteine ⇌ Acetate + L-Cystathionine + H+  (cytosol)
   Genes: k141_25_218
   Rhea 30931, 30932; KEGG R03217; MetaNetX MNXR95637

10. HCYSS2
   Acetate + H+ + L-Homocysteine + Sulfite + Oxidized thioredoxin → O Acetyl L homoserine + Reduced thioredoxin + Thiosulfate  (cytosol)
   Genes: k141_25_218

11. O acetylhomoserine  thiol  lyase, EC 2.5.1.49
   O Acetyl L homoserine + Methanethiol → Acetate + H+ + L-Methionine  (cytosol)
   Genes: k141_25_218 or (k141_63_325 and k141_64_79)
   Rhea 10048, 10049; KEGG R00651; MetaNetX MNXR95634

12. Methionine g lyase, EC 4.4.1.11
   H2O + L-Methionine → 2-Oxobutanoate + Methanethiol + Ammonium  (cytosol)
   Genes: k141_25_218 or k141_63_325
   Rhea 23800, 23801; KEGG R00654; MetaNetX MNXR101474

13. Methionine oxidation (spontaneous)
   Hydrogen peroxide + L-Methionine → H2O + L-Methionine Sulfoxide  (cytosol)
   Genes: none (spontaneous)
   MetaNetX MNXR101479

14. L-methionine-S-oxide reductase, EC 1.8.4.13, 1.8.4.14
   L-Methionine Sulfoxide + Reduced thioredoxin → H2O + L-Methionine + Oxidized thioredoxin  (cytosol)
   Genes: k141_50_226 or k141_63_301 or (k141_49_251 and k141_63_301) or (k141_49_251 and k141_67_28) or (k141_50_226 and k141_63_301) or (k141_50_226 and k141_67_28)
   KEGG R02025; MetaNetX MNXR101484

15. Methionine oxidation 2 (spontaneous)
   Hydrogen peroxide + L-Methionine → H2O + L-methionine-R-sulfoxide  (cytosol)
   Genes: none (spontaneous)
   MetaNetX MNXR138590

16. L-methionine-R-sulfoxide reductase, EC 1.8.4.14
   L-methionine-R-sulfoxide + Reduced thioredoxin → H2O + L-Methionine + Oxidized thioredoxin  (cytosol)
   Genes: k141_50_226 or k141_63_301 or (k141_49_251 and k141_63_301) or (k141_49_251 and k141_67_28) or (k141_50_226 and k141_63_301) or (k141_50_226 and k141_67_28)
   KEGG R07608; MetaNetX MNXR138594

17. MS_1
   L-Homocysteine + 5 Methyltetrahydropteroyltri L glutamate C25H36N8O12 ⇌ Tetrahydropteroyltri L glutamate C24H34N8O12 + L-Methionine  (cytosol)
   Genes: k141_25_90

18. O acetylhomoserine  thiol  lyase, EC 2.5.1.49
   O Acetyl L homoserine + Hydrogen sulfide → Acetate + H+ + L-Homocysteine  (cytosol)
   Genes: k141_25_218 or k141_63_325
   Rhea 27822, 27823; KEGG R01287; MetaNetX MNXR95631

19. Methionine synthase, EC 2.1.1.13
   5-Methyltetrahydrofolate + L-Homocysteine → H+ + L-Methionine + 5,6,7,8-Tetrahydrofolate  (cytosol)
   Genes: k141_49_276
   Rhea 11172, 11173; KEGG R00946; MetaNetX MNXR101481

20. O succinylhomoserine lyase  H2S, EC 2.5.1.-, 2.5.1.48
   Hydrogen sulfide + O-Succinyl-L-homoserine ⇌ L-Homocysteine + Succinate + H+  (cytosol)
   Genes: k141_63_325
   Rhea 27826, 27827; KEGG R01288; MetaNetX MNXR104382

21. O-succinylhomoserine lyase (H2S), EC 2.5.1.-, 2.5.1.48
   Hydrogen sulfide + O-Succinyl-L-homoserine ⇌ H+ + L-Homocysteine + Succinate  (cytosol)
   Genes: k141_25_218
   Rhea 27826, 27827; KEGG R01288; MetaNetX MNXR104382

22. Cystathionine b-lyase, EC 4.4.1.8
   L-Cystathionine + H2O → L-Homocysteine + Ammonium + Pyruvate  (cytosol)
   Genes: k141_25_218 or k141_48_112 or k141_65_16
   Rhea 13965, 13966; KEGG R01286; MetaNetX MNXR96469

23. O-succinylhomoserine lyase (L-cysteine), EC 2.5.1.48
   L-Cysteine + O-Succinyl-L-homoserine → L-Cystathionine + H+ + Succinate  (cytosol)
   Genes: k141_25_218 or k141_63_325
   Rhea 20397, 20398; KEGG R03260; MetaNetX MNXR104380

24. Homoserine O trans acetylase, EC 2.3.1.31
   Acetyl-CoA + L-Homoserine → O Acetyl L homoserine + CoA  (cytosol)
   Genes: k141_25_218 or k141_50_124
   Rhea 13701, 13702; KEGG R01776; MetaNetX MNXR100736

25. Homoserine O-succinyltransferase, EC 2.3.1.46
   L-Homoserine + Succinyl-CoA → CoA + O-Succinyl-L-homoserine  (cytosol)
   Genes: k141_50_124
   Rhea 22008, 22009; KEGG R01777; MetaNetX MNXR100741

26. O succinylhomoserine lyase  elimination   reversible, EC 2.5.1.48, 4.2.99.9
   H2O + O-Succinyl-L-homoserine → 2-Oxobutanoate + H+ + Ammonium + Succinate  (cytosol)
   Genes: k141_25_218 or k141_63_325
   KEGG R00999; MetaNetX MNXR104384

Subsystem: Methionine Metabolism